Purine and Pyrimidine Biosynthesis in Enterococcus pallens ATCC BAA 351
Subsystem of EMBL GEMs Enterococcus pallens ATCC BAA 351, a genome-scale metabolic model of Enterococcus pallens ATCC BAA 351. It holds 21 reactions and 24 genes.
The model file names no subsystems; reactions are grouped by the subsystem or pathway that their identifiers have in BiGG, VMH, KEGG or MetaCyc, so a group may be only a fragment of its pathway.

- 5-amino-1-(5-phospho-D-ribosyl)imidazole + ATP + Bicarbonate => 5-phosphoribosyl-5-carboxyaminoimidazole + ADP + H+ + Phosphate in the cytosol. Phosphoribosylaminoimidazole carboxylase (EC 6.3.4.18), encoded by WP_010758862.1.
- 5-amino-1-(5-phospho-D-ribosyl)imidazole-4-carboxylate <=> 5-phosphoribosyl-5-carboxyaminoimidazole in the cytosol. Phosphoribosylaminoimidazole carboxylase (mutase rxn) (EC 5.4.99.18), no gene assigned.
- L-Aspartate + Carbamoyl phosphate => N-Carbamoyl-L-aspartate + H+ + Phosphate in the cytosol. Aspartate carbamoyltransferase (EC 2.1.3.2), encoded by WP_010759039.1.
- (S)-Dihydroorotate + H2O <=> N-Carbamoyl-L-aspartate + H+ in the cytosol. Dihydroorotase (EC 3.5.2.3), encoded by WP_010759038.1.
- ATP + L-Glutamine + H2O + UTP => ADP + CTP + L-Glutamate + 2 H+ + Phosphate in the cytosol. CTP synthase (glutamine) (EC 6.3.4.2), encoded by WP_010755987.1.
- (S)-Dihydroorotate + O2 => Hydrogen peroxide + Orotate in the cytosol. Dihydoorotic acid dehydrogenase  irreversible (EC 1.3.99.11), encoded by WP_010759821.1 or (WP_010759034.1 and WP_010759035.1).
- Orotidine 5'-phosphate + Diphosphate <=> Orotate + 5-Phospho-alpha-D-ribose 1-diphosphate in the cytosol. Orotate phosphoribosyltransferase (EC 2.4.2.10), encoded by WP_010759032.1.
- L-Glutamine + H2O + 5-Phospho-alpha-D-ribose 1-diphosphate => L-Glutamate + Diphosphate + 5-Phospho-beta-D-ribosylamine in the cytosol. Glutamine phosphoribosyldiphosphate amidotransferase (EC 2.4.2.14), encoded by WP_010758869.1.
- ATP + Glycine + 5-Phospho-beta-D-ribosylamine <=> ADP + N1-(5-Phospho-D-ribosyl)glycinamide + H+ + Phosphate in the cytosol. Phosphoribosylglycinamide synthase (EC 6.3.4.13), encoded by WP_010758873.1.
- 10-Formyltetrahydrofolate + N1-(5-Phospho-D-ribosyl)glycinamide <=> N2-Formyl-N1-(5-phospho-D-ribosyl)glycinamide + H+ + 5,6,7,8-Tetrahydrofolate in the cytosol. Phosphoribosylglycinamide formyltransferase (EC 2.1.2.2), encoded by WP_010758871.1.
- 10-Formyltetrahydrofolate + 5-Amino-1-(5-Phospho-D-ribosyl)imidazole-4-carboxamide <=> 5-Formamido-1-(5-phospho-D-ribosyl)imidazole-4-carboxamide + 5,6,7,8-Tetrahydrofolate in the cytosol. Phosphoribosylaminoimidazolecarboxamide formyltransferase (EC 2.1.2.3), encoded by WP_010758872.1.
- H+ + Orotidine 5'-phosphate => CO2 + UMP in the cytosol. Orotidine-5'-phosphate decarboxylase (EC 4.1.1.23), encoded by WP_010759033.1.
- 5-amino-1-(5-phospho-D-ribosyl)imidazole-4-carboxylate + L-Aspartate + ATP => (S)-2-[5-Amino-1-(5-phospho-D-ribosyl)imidazole-4-carboxamido]succinate + ADP + H+ + Phosphate in the cytosol. Phosphoribosylaminoimidazolesuccinocarboxamide synthase (EC 6.3.2.6), encoded by WP_010755849.1 or WP_010758865.1.
- (S)-2-[5-Amino-1-(5-phospho-D-ribosyl)imidazole-4-carboxamido]succinate <=> 5-Amino-1-(5-Phospho-D-ribosyl)imidazole-4-carboxamide + Fumarate in the cytosol. Adenylosuccinate lyase (EC 4.3.2.2), encoded by WP_010758863.1.
- N6-(1,2-Dicarboxyethyl)-AMP <=> AMP + Fumarate in the cytosol. Adenylsuccinate lyase (EC 4.3.2.2), encoded by WP_010758863.1.
- (S)-Dihydroorotate + Fumarate => Orotate + Succinate in the cytosol. Fumarate dependent DHORD (EC 1.3.98.1), encoded by WP_010759821.1.
- L-Aspartate + GTP + IMP => N6-(1,2-Dicarboxyethyl)-AMP + GDP + 2 H+ + Phosphate in the cytosol. Adenylosuccinate synthase (EC 6.3.4.4), encoded by WP_010758750.1.
- DATP + GMP <=> DADP + GDP in the cytosol. Guanylate kinase  GMPdATP (EC 2.7.4.8), encoded by WP_010758239.1.
- GMP + 2 H+ + NADPH => IMP + NADP+ + Ammonium in the cytosol. GMP reductase (EC 1.7.1.7), encoded by WP_010758876.1.
- H2O + IMP + NAD+ => H+ + NADH + Xanthosine 5'-phosphate in the cytosol. IMP dehydrogenase (EC 1.1.1.205), encoded by WP_010756148.1 or WP_010757842.1 or WP_010758086.1 or WP_010758777.1.
- ATP + L-Glutamine + H2O + Xanthosine 5'-phosphate => AMP + L-Glutamate + GMP + 2 H+ + Diphosphate in the cytosol. GMP synthase (EC 6.3.5.2), encoded by WP_010758353.1.